AGORA2 Escherichia coli 2866450: Glycine, serine, alanine, and threonine metabolism
Organism: Escherichia coli 2866450
23 reactions and 41 genes.

1. Aminoacetone:Oxygen Oxidoreductase (Deaminating) (Flavin-Containing) (AACTOOR), EC 1.4.3.21, 1.4.3.4, 1.4.3.6
   ammonioacetone + H2O + O2 -> Hydrogen peroxide + methylglyoxal + Ammonium  (cytosol)
   Genes: EC2866450_RS08545
   Rhea 28189; KEGG R02529; MetaNetX MNXR95149

2. aspartate kinase, irreversible (ASPKi)
   L-aspartate + ATP -> 4-Phospho-L-aspartate + ADP  (cytosol)
   Genes: 1116028.3.4555.peg or 1116028.3.4633.peg or 1116028.3.5097.peg

3. aspartate-semialdehyde dehydrogenase (ASAD), EC 1.2.1.11
   L-Aspartate 4-semialdehyde + NADP+ + phosphate <-> 4-Phospho-L-aspartate + H+ + NADPH  (cytosol)
   Genes: 1116028.3.2676_2.peg or 1116028.3.4014_2.peg
   MetaNetX MNXR832

4. choline dehydrogenase (CHOLD), EC 1.1.1.-, 1.1.1.1
   Choline + NAD+ -> betaine aldehyde + H+ + NADH  (cytosol)
   Genes: (WP_001702800.1 or EC2866450_RS02440) or (EC2866450_RS02535 or EC2866450_RS21435 or EC2866450_RS07815 or WP_000737340.1 or EC2866450_RS25130 or WP_001349988.1 or EC2866450_RS09225)
   Rhea 33054; KEGG R08557; MetaNetX MNXR96697

5. betaine-aldehyde dehydrogenase (BETALDHx), EC 1.2.1.8
   betaine aldehyde + H2O + NAD+ -> glycine betaine + 2 H+ + NADH  (cytosol)
   Genes: EC2866450_RS02445
   Rhea 15308; KEGG R02565; MetaNetX MNXR96237

6. betaine-aldehyde dehydrogenase (BETALDHy), EC 1.2.1.8
   betaine aldehyde + H2O + NADP+ -> glycine betaine + 2 H+ + NADPH  (cytosol)
   Genes: EC2866450_RS02445
   Rhea 30070; KEGG R02566; MetaNetX MNXR96238

7. homoserine dehydrogenase (NADH) (HSDx), EC 1.1.1.3
   L-homoserine + NAD+ <-> L-Aspartate 4-semialdehyde + H+ + NADH  (cytosol)
   Genes: 1116028.3.4555_1.peg or 1116028.3.5097_1.peg
   MetaNetX MNXR3044

8. homoserine dehydrogenase (NADPH) (HSDy), EC 1.1.1.3
   L-homoserine + NADP+ <-> L-Aspartate 4-semialdehyde + H+ + NADPH  (cytosol)
   Genes: 1116028.3.4555.peg or 1116028.3.5097.peg
   MetaNetX MNXR3045

9. homoserine kinase (HSK), EC 2.7.1.39
   ATP + L-homoserine -> ADP + H+ + O-phosphonato-L-homoserine(2-)  (cytosol)
   Genes: 1116028.3.5098_6.peg
   Rhea 13988; KEGG R01771; MetaNetX MNXR100737

10. Threonine Synthase (THRS), EC 4.2.3.1
   H2O + O-phosphonato-L-homoserine(2-) -> phosphate + L-threonine  (cytosol)
   Genes: 1116028.3.5099.peg
   KEGG R01466; MetaNetX MNXR104846

11. Threonine aldolase (THRAi)
   L-threonine -> Acetaldehyde + Glycine  (cytosol)
   Genes: 1116028.3.1080.peg

12. glycine-cleavage complex (GCCa), EC 1.4.4.2
   Glycine + H+ + Lipoylprotein -> S-Aminomethyldihydrolipoylprotein + CO2  (cytosol)
   Genes: EC2866450_RS17080
   MetaNetX MNXR55549

13. glycine cleavage complex (GCCb), EC 2.1.2.10
   S-Aminomethyldihydrolipoylprotein + 5,6,7,8-Tetrahydrofolate -> Dihydrolipolprotein + 5,10-Methylenetetrahydrofolate + Ammonium  (cytosol)
   Genes: (EC2866450_RS17090 and EC2866450_RS17085) or (EC2866450_RS14850 or WP_001028614.1 or WP_000173474.1)
   MetaNetX MNXR82977

14. glycine-cleavage complex (GCCc), EC 1.8.1.4
   Dihydrolipolprotein + NAD+ -> H+ + Lipoylprotein + NADH  (cytosol)
   Genes: EC2866450_RS01445 or (EC2866450_RS17080 and EC2866450_RS17085) or (unknown gene and EC2866450_RS17085 and unknown gene)
   MetaNetX MNXR2572

15. Glycine Hydroxymethyltransferase, Reversible (GHMT2r), EC 2.1.2.1
   L-serine + 5,6,7,8-Tetrahydrofolate <-> Glycine + H2O + 5,10-Methylenetetrahydrofolate  (cytosol)
   Genes: 1116028.3.2952.peg
   Rhea 15484; KEGG R00945; MetaNetX MNXR100142

16. glycine C-acetyltransferase (GLYAT), EC 2.3.1.29
   Acetyl-CoA + Glycine <-> L-2-amino-3-oxobutanoic acid + CoA  (cytosol)
   Genes: 1116028.3.3543_5.peg or 1116028.3.4228_4.peg
   MetaNetX MNXR69171

17. L-threonine dehydrogenase (THRD), EC 1.1.1.103
   NAD+ + L-threonine -> L-2-amino-3-oxobutanoic acid + H+ + NADH  (cytosol)
   Genes: 1116028.3.4227.peg
   MetaNetX MNXR69968

18. L-Threonine Deaminase (THRD_L), EC 4.3.1.19
   L-threonine -> 2-Oxobutanoate + Ammonium  (cytosol)
   Genes: 1116028.3.3702_2.peg or 1116028.3.4381_3.peg
   KEGG R00996; MetaNetX MNXR104714

19. O-carbamoyl-L-serine ammonia-lyase (decarboxylating; pyruvate-forming) (OCSERAL)
   H2O + H+ + O-Carbamoyl-L-serine <-> CO2 + 2 Ammonium + Pyruvate  (cytosol)
   Genes: WP_000626410.1 or WP_001388499.1

20. 3-Phospho-D-glycerateNAD+ 2-oxidoreductase (PGCDr), EC 1.1.1.95
   3-Phospho-D-glycerate + NAD+ <-> 3-phosphonatooxypyruvate(3-) + H+ + NADH  (cytosol)
   Genes: 1116028.3.3340.peg
   MetaNetX MNXR4184

21. Phosphoserine Transaminase (PSERT), EC 2.6.1.52
   3-phosphonatooxypyruvate(3-) + L-glutamate -> 2-Oxoglutarate + O-Phospho-L-serine  (cytosol)
   Genes: 1116028.3.1125_2.peg
   Rhea 14332; KEGG R04173; MetaNetX MNXR103225

22. Phosphoserine Phosphatase (L-Serine) (PSP_L), EC 3.1.3.3
   H2O + O-Phospho-L-serine -> phosphate + L-serine  (cytosol)
   Genes: 1116028.3.5078_4.peg
   Rhea 21211; KEGG R00582; MetaNetX MNXR103260

23. d_Serine deaminase (SERD_D), EC 4.3.1.18
   D-serine -> Ammonium + Pyruvate  (cytosol)
   Genes: EC2866450_RS14210 or WP_024172820.1
   MetaNetX MNXR84189